Pyrimidine metabolism - Bacillus sp. DU-106
KEGG pathway bacd00240
Organism: Bacillus sp. DU-106 (Prokaryotes > Bacteria > Bacilli > Bacillus)
The steps and any description are KEGG's general ones. This genome's genes are matched to them by orthology.
Only part of this genome's gene assignments is listed here.
Class: Metabolism > Nucleotide metabolism

## Reactions
  Uridine <=> Uracil. Uridine + Orthophosphate <=> Uracil + alpha-D-Ribose 1-phosphate (R01876, EC 2.4.2.2). Catalysed by pyrimidine-nucleoside phosphorylase: deoA (C3Y97_09365), deoA (C3Y97_21200).
  Deoxyuridine <=> Uracil. Deoxyuridine + Orthophosphate <=> Uracil + 2-Deoxy-D-ribose 1-phosphate (R02484, EC 2.4.2.2). Catalysed by pyrimidine-nucleoside phosphorylase: deoA.
  Thymidine <=> Thymine + 2-Deoxy-D-ribose 1-phosphate. Thymidine + Orthophosphate <=> Thymine + 2-Deoxy-D-ribose 1-phosphate (R01570, EC 2.4.2.2). Catalysed by pyrimidine-nucleoside phosphorylase: deoA.
  Cytosine <=> Cytidine. Cytidine + Orthophosphate <=> Cytosine + alpha-D-Ribose 1-phosphate (R02296, EC 2.4.2.2). Catalysed by pyrimidine-nucleoside phosphorylase: deoA.
